1033733.3 (emmamglass/ProbioticsAndWomensHealth): Histidine metabolism
Organism: Anaerococcus senegalensis JC48
4 reactions and 4 genes.
The model file names no subsystems; reactions are grouped by the subsystem or pathway that their identifiers have in BiGG, VMH, KEGG or MetaCyc, so a group may be only a fragment of its pathway.
Identifiers like apr:Apre_0503 are KEGG genes, often of other species, which seem to stand in for this genome's matching genes.

- Imidazole acetaldehyde + H2O + NAD ⇌ 4-Imidazoleacetate + NADH + 2 H+ in the cytosol. Imidazole acetaldehyde:NAD+ oxidoreductase (EC 1.2.1.3), encoded by apr:Apre_0503.
- phosphoribulosylformimino-AICAR-phosphate + L-Glutamine → D-erythro-imidazol-glycerol-phosphate + L-Glutamate + H+ + AICAR in the cytosol. GLUTAMIDOTRANS-RXN (EC 2.4.2.-, 4.1.3.-, 4.3.2.10), encoded by cbv:U729_1858.
- 5-Formiminotetrahydrofolate + L-Glutamate ⇌ N-Formimino-L-glutamate + Tetrahydrofolate in the cytosol. 5-Formiminotetrahydrofolate:L-glutamate N-formiminotransferase (EC 2.1.2.5), encoded by acf:AciM339_1462.
- L-histidinol-phosphate + H2O → L-Histidinol + Phosphate in the cytosol. HISTIDPHOS-RXN (EC 3.1.3.15), encoded by piv:NCTC13079_01413.